One subsystem of BiGGr 562_15193, a genome-scale metabolic model of Escherichia coli (genome 562.15193): 220 reactions and 182 genes (part 1 of 2).

1. 3,4-Dihydroxy-2-butanone-4-phosphate synthase, EC 4.1.99.12
   D-ribulose 5-phosphate(2-) -> (2S)-2-hydroxy-3-oxobutyl phosphate(2-) + formate + hydron  (cytosol)
   Genes: EGCKKBID_02060
   Rhea 18457

2. riboflavin synthase
   5-amino-6-(D-ribitylamino)uracil + (2S)-2-hydroxy-3-oxobutyl phosphate(2-) -> 6,7-dimethyl-8-(1-D-ribityl)lumazine + 2 water + hydrogenphosphate  (cytosol)
   Genes: EGCKKBID_03958
   Rhea 26152

3. riboflavin synthase, EC 2.5.1.9
   2 6,7-dimethyl-8-(1-D-ribityl)lumazine -> 5-amino-6-(D-ribitylamino)uracil + riboflavin  (cytosol)
   Genes: EGCKKBID_00573
   Rhea 20772

4. Riboflavin kinase
   ATP(4-) + riboflavin -> FMN + ADP(3-) + hydron  (cytosol)
   Genes: EGCKKBID_03562

5. Acid phosphatase (FMN)
   FMN + water -> hydrogenphosphate + riboflavin  (cytosol)
   Genes: EGCKKBID_02826 or EGCKKBID_03989

6. flavin reductase, EC 1.5.1.30, 1.5.1.41
   hydron + NADPH(4-) + riboflavin -> NADP(3-) + 1,5-dihydroriboflavin  (cytosol)
   Genes: EGCKKBID_02876 or (EGCKKBID_01750 and EGCKKBID_01749)
   Rhea 19377

7. glutathione oxidoreductase, EC 1.8.1.7
   glutathione disulfide(2-) + hydron + NADPH(4-) <-> 2 glutathionate(1-) + NADP(3-)  (cytosol)
   Genes: EGCKKBID_02501
   Rhea 11740

8. formaldehyde glutathione ligase (spontaneous), EC 4.4.1.22
   formaldehyde + glutathionate(1-) <-> S-(hydroxymethyl)glutathione(1-)  (cytosol)
   Genes: GAP
   Rhea 22488

9. formaldehyde dehydrogenase, EC 1.1.1, 1.1.1.284
   S-(hydroxymethyl)glutathione(1-) + NAD(1-) <-> S-formylglutathionate(1-) + hydron + NADH(2-)  (cytosol)
   Genes: EGCKKBID_03911
   Rhea 19985

10. S-Formylglutathione hydralase, EC 3.1.2.12
   S-formylglutathionate(1-) + water -> formate + glutathionate(1-) + hydron  (cytosol)
   Genes: EGCKKBID_01153 or EGCKKBID_03910
   Rhea 14961

11. 5-amino-6-(5-phosphoribosylamino)uracil reductase, EC 1.1.1.193
   5-amino-6-(5-phospho-D-ribosylamino)uracil(2-) + hydron + NADPH(4-) -> 5-amino-6-(5-phosphoribitylamino)uracil(2-) + NADP(3-)  (cytosol)
   Genes: EGCKKBID_03957
   Rhea 17845

12. pyrimidine phosphatase, EC 3.1.3.-, 3.1.3.104
   5-amino-6-(5-phosphoribitylamino)uracil(2-) + water -> 5-amino-6-(D-ribitylamino)uracil + hydrogenphosphate  (cytosol)
   Genes: EGCKKBID_02826
   Rhea 25197

13. NADP phosphatase, EC 3.1.3.-, 3.1.3.1, 3.1.3.2
   water + NADP(3-) -> NAD(1-) + hydrogenphosphate  (cytosol)
   Rhea 28050

14. Sirohydrochlorin dehydrogenase (NAD)
   NAD(1-) + precorrin-2(7-) -> Sirohydrochlorin + hydron + NADH(2-)  (cytosol)
   Genes: EGCKKBID_02374

15. Sirohydrochlorin ferrochelatase
   Sirohydrochlorin + iron(2+) -> 3 hydron + siroheme(8-)  (cytosol)
   Genes: EGCKKBID_02374

16. coproporphyrinogen oxidase (O2 required), EC 1.3.3.3
   coproporphyrinogen III(4-) + 2 hydron + dioxygen -> 2 carbon dioxide + 2 water + protoporphyrinogen(2-)  (cytosol)
   Genes: EGCKKBID_01484
   Rhea 18257

17. protoporphyrinogen oxidase (aerobic), EC 1.3.3.4
   1.5 dioxygen + protoporphyrinogen(2-) -> 3 water + protoporphyrinate  (cytosol)
   Genes: EGCKKBID_02882

18. Ferrochelatase, EC 4.99.1.1
   iron(2+) + protoporphyrinate -> 2 hydron + ferroheme b(2-)  (cytosol)
   Genes: EGCKKBID_04017 or EGCKKBID_01479 or EGCKKBID_04610
   Rhea 22584

19. uroporphyrinogen decarboxylase (uroporphyrinogen III), EC 4.1.1.37
   4 hydron + uroporphyrinogen III(8-) -> 4 carbon dioxide + coproporphyrinogen III(4-)  (cytosol)
   Genes: EGCKKBID_03033
   Rhea 19865

20. Oxygen Independent coproporphyrinogen-III oxidase, EC 1.3.98.3, 1.3.99.22
   2 (S)-S-adenosyl-L-methionine + coproporphyrinogen III(4-) -> 2 carbon dioxide + 2 5'-deoxyadenosine + 2 L-methionine + protoporphyrinogen(2-)  (cytosol)
   Genes: EGCKKBID_02899

21. 5'-deoxyadenosine nuclosidase
   5'-deoxyadenosine + water -> 5-deoxy-D-ribose + adenine  (cytosol)
   Genes: EGCKKBID_03709

22. protoporphyrinogen oxidase (anaerobic), EC 1.3.3.4
   3 fumarate(2-) + protoporphyrinogen(2-) -> protoporphyrinate + 3 succinate(2-)  (cytosol)
   Genes: EGCKKBID_02882

23. thiamine-phosphate diphosphorylase, EC 2.5.1.3
   4-amino-2-methyl-5-diphosphonatooxymethylpyrimidine(3-) + 4-methyl-5-(2-phosphonatooxyethyl)thiazole(2-) + hydron -> diphosphate(3-) + thiamine(1+) monophosphate(2-)  (cytosol)
   Genes: EGCKKBID_03029
   Rhea 22328

24. (L-seryl)adenylate synthase
   ATP(4-) + hydron + L-serine <-> diphosphate(3-) + L-seryl-AMP  (cytosol)
   Genes: EGCKKBID_04109
   Rhea 28570

25. enterochelin synthase
   3 2,3-dihydroxybenzoyl 5'-adenylate(1-) + 3 L-seryl-AMP -> 6 adenosine 5'-monophosphate(2-) + enterobactin + 9 hydron  (cytosol)
   Genes: EGCKKBID_04105
   Rhea 28566

26. phosphopantothenoylcysteine decarboxylase, EC 4.1.1.36
   N-[(R)-4-phosphonatopantothenoyl]-L-cysteinate(3-) + hydron -> carbon dioxide + D-pantetheine 4'-phosphate(2-)  (cytosol)
   Genes: EGCKKBID_02650
   Rhea 16793

27. pantetheine-phosphate adenylyltransferase, EC 2.7.7.3
   ATP(4-) + hydron + D-pantetheine 4'-phosphate(2-) -> 3'-dephospho-CoA(2-) + diphosphate(3-)  (cytosol)
   Genes: EGCKKBID_02645
   Rhea 19801

28. dephospho-CoA kinase, EC 2.7.1.24
   ATP(4-) + 3'-dephospho-CoA(2-) -> ADP(3-) + coenzyme A(4-) + hydron  (cytosol)
   Genes: EGCKKBID_03644
   Rhea 18245

29. ThDP adenylyl transferase, EC 2.7.7
   ADP(3-) + hydron + thiamine(1+) diphosphate(3-) -> adenosine thiamine triphosphate(2-) + hydrogenphosphate  (cytosol)
   Rhea 35243

30. Acyl-carrier protein synthase
   Apoprotein + coenzyme A(4-) -> Acyl carrier protein + hydron + adenosine 3',5'-bismonophosphate(4-)  (cytosol)
   Genes: EGCKKBID_01590 or EGCKKBID_02474

31. FMN adenylyltransferase
   FMN + ATP(4-) + hydron -> Flavin adenine dinucleotide oxidized + diphosphate(3-)  (cytosol)
   Genes: EGCKKBID_03562

32. nicotinamide-nucleotide adenylyltransferase, EC 2.7.7.1, 2.7.7.18
   ATP(4-) + hydron + NMN(-) -> NAD(1-) + diphosphate(3-)  (cytosol)
   Genes: EGCKKBID_03527 or EGCKKBID_04161
   Rhea 21360

33. NAD diphosphatase, EC 3.6.1.22, 3.6.1.9
   water + NAD(1-) -> adenosine 5'-monophosphate(2-) + 2 hydron + NMN(-)  (cytosol)
   Genes: EGCKKBID_03032 or EGCKKBID_01462
   Rhea 11800

34. 2,3-dihydro-2,3-dihydroxybenzoate dehydrogenase, EC 1.3.1.28
   2,3-dihydroxy-2,3-dihydrobenzoate + NAD(1-) <-> 2,3-dihydroxybenzoate + hydron + NADH(2-)  (cytosol)
   Genes: EGCKKBID_04119

35. 2,3-dihydroxybenzoate adenylate synthase, EC 2.7.7.58
   2,3-dihydroxybenzoate + ATP(4-) + hydron -> 2,3-dihydroxybenzoyl 5'-adenylate(1-) + diphosphate(3-)  (cytosol)
   Genes: EGCKKBID_04117
   Rhea 20229

36. Glutamyl-tRNA reductase
   L-Glutamyl-tRNA(Glu) + hydron + NADPH(4-) -> TRNA (Glu) + (S)-4-amino-5-oxopentanoic acid + NADP(3-)  (cytosol)
   Genes: EGCKKBID_04867

37. glutamate-1-semialdehyde aminotransferase, EC 5.4.3.8
   (S)-4-amino-5-oxopentanoic acid <-> 5-aminolevulinic acid  (cytosol)
   Genes: EGCKKBID_03704
   Rhea 14265

38. porphobilinogen synthase, EC 4.2.1.24
   2 5-aminolevulinic acid -> 2 water + hydron + porphobilinogen(1-)  (cytosol)
   Genes: EGCKKBID_03917
   Rhea 24064

39. 1-deoxy-D-xylulose 5-phosphate synthase, EC 2.2.1.7
   glyceraldehyde 3-phosphate(2-) + hydron + pyruvate -> carbon dioxide + 1-deoxy-D-xylulose 5-phosphate(2-)  (cytosol)
   Genes: EGCKKBID_03963

40. 1-deoxy-D-xylulose reductoisomerase, EC 1.1.1.267
   1-deoxy-D-xylulose 5-phosphate(2-) + hydron + NADPH(4-) -> 2-C-methyl-D-erythritol 4-phosphate(2-) + NADP(3-)  (cytosol)
   Genes: EGCKKBID_03721
   Rhea 13717

41. 2-C-methyl-D-erythritol 4-phosphate cytidylyltransferase, EC 2.7.7.60
   2-C-methyl-D-erythritol 4-phosphate(2-) + CTP(4-) + hydron -> 4-CDP-2-C-methyl-D-erythritol(2-) + diphosphate(3-)  (cytosol)
   Genes: EGCKKBID_01739
   Rhea 13429

42. 4-(cytidine 5'-diphospho)-2-C-methyl-D-erythritol kinase, EC 2.7.1.148
   4-CDP-2-C-methyl-D-erythritol(2-) + ATP(4-) -> 4-CDP-2-C-methyl-D-erythritol 2-phosphate(4-) + ADP(3-) + hydron  (cytosol)
   Genes: EGCKKBID_04865
   Rhea 18437

43. 2-C-methyl-D-erythritol 2,4-cyclodiphosphate synthase, EC 4.6.1.12
   4-CDP-2-C-methyl-D-erythritol 2-phosphate(4-) -> 2-C-methyl-D-erythritol 2,4-cyclic diphosphate(2-) + cytidine 5'-monophosphate(2-)  (cytosol)
   Genes: EGCKKBID_01738
   Rhea 23864

44. 2C-methyl-D-erythritol 2,4 cyclodiphosphate dehydratase
   2-C-methyl-D-erythritol 2,4-cyclic diphosphate(2-) + 2 Flavodoxin reduced + hydron -> 2 Flavodoxin semi oxidized + (2E)-4-hydroxy-3-methylbut-2-enyl diphosphate(3-) + water  (cytosol)
   Genes: (EGCKKBID_01548 and EGCKKBID_01901) or (EGCKKBID_01548 and EGCKKBID_04210)

45. 1-hydroxy-2-methyl-2-(E)-butenyl 4-diphosphate reductase (dmpp), EC 1.17.1.2
   (2E)-4-hydroxy-3-methylbut-2-enyl diphosphate(3-) + hydron + NADH(2-) -> prenyl diphosphate(3-) + water + NAD(1-)  (cytosol)
   Genes: EGCKKBID_03566

46. dimethylallyltranstransferase, EC 2.5.1.1
   prenyl diphosphate(3-) + isopentenyl diphosphate(3-) -> geranyl diphosphate(3-) + diphosphate(3-)  (cytosol)
   Genes: EGCKKBID_03964
   Rhea 22408

47. geranyltranstransferase, EC 2.5.1.10
   geranyl diphosphate(3-) + isopentenyl diphosphate(3-) -> 2-trans,6-trans-farnesyl diphosphate(3-) + diphosphate(3-)  (cytosol)
   Genes: EGCKKBID_03964
   Rhea 19361

48. Undecaprenyl diphosphate synthase, EC 2.5.1, 2.5.1.31, 2.5.1.
   2-trans,6-trans-farnesyl diphosphate(3-) + 8 isopentenyl diphosphate(3-) -> 8 diphosphate(3-) + ditrans,polycis-undecaprenyl diphosphate(3-)  (cytosol)
   Genes: EGCKKBID_03722
   Rhea 27551

49. Heme O synthase
   2-trans,6-trans-farnesyl diphosphate(3-) + water + ferroheme b(2-) -> ferroheme o(2-) + diphosphate(3-)  (cytosol)
   Genes: EGCKKBID_03971

50. Octaprenyl pyrophosphate synthase, EC 2.5.1.90
   2-trans,6-trans-farnesyl diphosphate(3-) + 5 isopentenyl diphosphate(3-) -> all-trans-octaprenyl diphosphate(3-) + 5 diphosphate(3-)  (cytosol)
   Genes: EGCKKBID_02194
   Rhea 27798

51. Hydroxybenzoate octaprenyltransferase, EC 2.5.1.39
   4-hydroxybenzoate + all-trans-octaprenyl diphosphate(3-) -> 4-hydroxy-3-octaprenylbenzoate + diphosphate(3-)  (cytosol)
   Genes: EGCKKBID_03083
   Rhea 27782

52. Octaprenyl-hydroxybenzoate decarboxylase, EC 4.1.1.98
   4-hydroxy-3-octaprenylbenzoate + hydron -> 2-octaprenylphenol + carbon dioxide  (cytosol)
   Genes: EGCKKBID_02875
   Rhea 27778

53. 2-Octaprenylphenol hydroxylase (anaerobic)
   2-octaprenylphenol + 2 ATP(4-) + 3 water + NAD(1-) -> 3-(all-trans-octaprenyl)benzene-1,2-diol + 2 ADP(3-) + 3 hydron + NADH(2-) + 2 hydrogenphosphate  (cytosol)

54. 2-octaprenyl-6-hydroxyphenol methylase, EC 2.1.1.222
   3-(all-trans-octaprenyl)benzene-1,2-diol + (S)-S-adenosyl-L-methionine -> 2-methoxy-6-(all-trans-octaprenyl)phenol + S-adenosyl-L-homocysteine zwitterion + hydron  (cytosol)
   Genes: EGCKKBID_01230

55. 2-octaprenyl-6-methoxyphenol hydroxylase (NADPH)
   2-methoxy-6-(all-trans-octaprenyl)phenol + hydron + NADPH(4-) + dioxygen -> 6-methoxy-2-octaprenylhydroquinone + water + NADP(3-)  (cytosol)
   Genes: EGCKKBID_01912
   Rhea 29407

56. 2-Octaprenyl-6-methoxy-benzoquinol methylase, EC 2.1.1.201
   6-methoxy-2-octaprenylhydroquinone + (S)-S-adenosyl-L-methionine -> 5-methoxy-2-methyl-3-octaprenylhydroquinone + S-adenosyl-L-homocysteine zwitterion + hydron  (cytosol)
   Genes: EGCKKBID_02867

57. 2-Octaprenyl-3-methyl-6-methoxy-1,4-benzoquinol hydroxylase (anaerobic)
   5-methoxy-2-methyl-3-octaprenylhydroquinone + 2 ATP(4-) + 3 water + NAD(1-) -> 3-demethylubiquinol-8 + 2 ADP(3-) + 3 hydron + NADH(2-) + 2 hydrogenphosphate  (cytosol)

58. 3-Dimethylubiquinonol 3-methyltransferase, EC 2.1.1.64
   3-demethylubiquinol-8 + (S)-S-adenosyl-L-methionine -> S-adenosyl-L-homocysteine zwitterion + hydron + ubiquinol-8  (cytosol)
   Genes: EGCKKBID_01230

59. nicotinate-nucleotide diphosphorylase (carboxylating), EC 2.4.2.19
   2 hydron + 5-O-phosphonato-alpha-D-ribofuranosyl diphosphate(5-) + quinolinate(2-) -> carbon dioxide + nicotinate D-ribonucleotide(2-) + diphosphate(3-)  (cytosol)
   Genes: EGCKKBID_03649
   Rhea 12733

60. Nicotinate-nucleotide dimethylbenzimidazole phosphoribosyltransferase, EC 2.4.2.21
   5,6-dimethylbenzimidazole + nicotinate D-ribonucleotide(2-) -> alpha-ribazole 5'-phosphate(2-) + hydron + nicotinate  (cytosol)
   Genes: EGCKKBID_00962
   Rhea 11196

61. alpha-ribazole 5-phosphate phosphatase, EC 3.1.3.73
   alpha-ribazole 5'-phosphate(2-) + water -> hydrogenphosphate + alpha-ribazole  (cytosol)
   Genes: EGCKKBID_04160
   Rhea 24456

62. Adenosylcobalamin 5'-phosphate synthase, EC 2.7.8.26
   adenosylcobinamide guanosyl diphosphate(1-) + alpha-ribazole -> cobamamide + guanosine 5'-monophosphate(2-) + hydron  (cytosol)
   Genes: EGCKKBID_00963
   Rhea 16049

63. cob(I)alamin adenosyltransferase, EC 2.5.1.17
   ATP(4-) + cob(I)alamin(1-) + hydron <-> cobamamide + triphosphate(4-)  (cytosol)
   Genes: EGCKKBID_00298

64. Cobinamide adenyltransferase, EC 2.5.1.17
   ATP(4-) + cobinamide + hydron <-> adenosylcobinamide + triphosphate(4-)  (cytosol)
   Genes: EGCKKBID_00298

65. Adenosyl cobinamide kinase, EC 2.7.1.156
   adenosylcobinamide + ATP(4-) -> adenosylcobinamide phosphate(1-) + ADP(3-) + hydron  (cytosol)
   Genes: EGCKKBID_00964
   Rhea 15769

66. Adenosyl cobinamide phosphate guanyltransferase, EC 2.7.7.62
   adenosylcobinamide phosphate(1-) + GTP(4-) + hydron -> adenosylcobinamide guanosyl diphosphate(1-) + diphosphate(3-)  (cytosol)
   Genes: EGCKKBID_00964
   Rhea 22712

67. FAD reductase
   Flavin adenine dinucleotide oxidized + hydron + NADH(2-) -> FADH2(2-) + NAD(1-)  (cytosol)
   Genes: EGCKKBID_02876

68. Fe(III) reduction
   FADH2(2-) + 2 iron(3+) -> Flavin adenine dinucleotide oxidized + 2 iron(2+) + 2 hydron  (cytosol)
   Genes: EGCKKBID_02876

69. SUF [2Fe-2S] Synthesis
   SufBCD scaffold complex + 2 SufSE with bound sulfur + ATP(4-) + FADH2(2-) + 2 iron(2+) + water -> Flavin adenine dinucleotide oxidized + SufBCD with bound [2Fe-2S] cluster + 2 SufSE sulfur acceptor complex + ADP(3-) + 7 hydron + hydrogenphosphate  (cytosol)
   Genes: EGCKKBID_00591 and EGCKKBID_00594 and EGCKKBID_00592 and EGCKKBID_00593 and EGCKKBID_00590

70. SUF [2Fe-2S] Transfer
   SufBCD with bound [2Fe-2S] cluster + 4 hydron -> di-mu-sulfido-diiron(2+) + SufBCD scaffold complex  (cytosol)
   Genes: EGCKKBID_00593 and EGCKKBID_00592 and EGCKKBID_00595 and EGCKKBID_00594

71. Biotin synthase
   di-mu-sulfido-diiron(2+) + (S)-S-adenosyl-L-methionine + (4R,5S)-dethiobiotin(1-) -> [2Fe-1S] desulfurated iron-sulfur cluster + biotinate + 5'-deoxyadenosine + hydron + L-methionine  (cytosol)
   Genes: EGCKKBID_04299

72. SUF [2Fe-2S] regeneration
   [2Fe-1S] desulfurated iron-sulfur cluster + SufBCD scaffold complex + SufSE with bound sulfur + ATP(4-) + water -> SufBCD with bound [2Fe-2S] cluster + SufSE sulfur acceptor complex + ADP(3-) + 5 hydron + hydrogenphosphate  (cytosol)
   Genes: EGCKKBID_00591 and EGCKKBID_00590 and EGCKKBID_00593 and EGCKKBID_00592 and EGCKKBID_00594

73. SUF [2Fe-2S] Synthesis II
   SufBCD with bound [2Fe-2S] cluster + 2 SufSE with bound sulfur + ATP(4-) + FADH2(2-) + 2 iron(2+) + water -> Flavin adenine dinucleotide oxidized + SufBCD with two bound [2Fe-2S] clusters + 2 SufSE sulfur acceptor complex + ADP(3-) + 7 hydron + hydrogenphosphate  (cytosol)
   Genes: EGCKKBID_00591 and EGCKKBID_00594 and EGCKKBID_00592 and EGCKKBID_00593 and EGCKKBID_00590

74. SUF [4Fe-4S] Reduction
   SufBCD with two bound [2Fe-2S] clusters + FADH2(2-) + 2 hydron -> Flavin adenine dinucleotide oxidized + SufBCD with bound [4Fe-4S] cluster  (cytosol)
   Genes: EGCKKBID_00593 and EGCKKBID_00592 and EGCKKBID_00594

75. SUF [4Fe-4S] Transfer
   SufBCD with bound [4Fe-4S] cluster + 4 hydron -> tetra-mu3-sulfido-tetrairon(2+) + SufBCD scaffold complex  (cytosol)
   Genes: EGCKKBID_00593 and EGCKKBID_00592 and EGCKKBID_00595 and EGCKKBID_00594

76. Lipoate synthase
   tetra-mu3-sulfido-tetrairon(2+) + Octanoate (protein bound) + 2 (S)-S-adenosyl-L-methionine + hydron + NAD(1-) -> di-mu-sulfido-diiron(2+) + Lipoate (protein bound) + 2 5'-deoxyadenosine + 2 iron(2+) + 2 L-methionine + NADH(2-)  (cytosol)
   Genes: EGCKKBID_04150

77. ISC [2Fe-2S] Synthesis
   2 IscS with bound sulfur + IscU scaffold protein + FADH2(2-) + 2 iron(2+) -> Flavin adenine dinucleotide oxidized + 2 IscS sulfur acceptor protein + IscU with bound [2Fe-2S] cluster + 6 hydron  (cytosol)
   Genes: EGCKKBID_01563 and EGCKKBID_01562

78. ISC Cysteine desulfuration
   IscS sulfur acceptor protein + L-cysteine zwitterion -> IscS with bound sulfur + L-alanine  (cytosol)
   Genes: EGCKKBID_01563

79. MoaD sulfuration (nadh, assumed)
   IscS with bound sulfur + MoaD Protein with bound AMP + NADH(2-) -> IscS sulfur acceptor protein + MoaD Protein with thiocarboxylate + adenosine 5'-monophosphate(2-) + NAD(1-)  (cytosol)
   Genes: EGCKKBID_04308 and EGCKKBID_01563

80. Molybdopterin synthase
   Cyclic pyranopterin monophosphate + 2 MoaD Protein with thiocarboxylate + copper(2+) -> 2 MoaD Protein with carboxylate + Molybdopterin + 5 hydron  (cytosol)
   Genes: EGCKKBID_04309 and EGCKKBID_04308

81. Molybdopterin synthase sulfurylase
   MoaD Protein with carboxylate + ATP(4-) + hydron -> MoaD Protein with bound AMP + diphosphate(3-)  (cytosol)
   Genes: EGCKKBID_04349

82. Molybdopterin adenylyltransferase
   Molybdopterin + ATP(4-) + hydron -> Adenylated molybdopterin + diphosphate(3-)  (cytosol)
   Genes: EGCKKBID_03547

83. Bis-molybdenum cofactor synthase
   Molybdenum cofactor + Adenylated molybdopterin -> Bis-molybdenum cofactor + adenosine 5'-monophosphate(2-) + copper(2+)  (cytosol)
   Genes: EGCKKBID_04350

84. Bis-molybdopterin guanine dinucleotide synthase (single GDP)
   Bis-molybdenum cofactor + GTP(4-) + hydron -> Bis-molybdopterin mono-guanine dinucleotide + diphosphate(3-)  (cytosol)
   Genes: EGCKKBID_02888 or (EGCKKBID_02888 and EGCKKBID_02887)

85. Bis-molybdopterin guanine dinucleotide synthase
   Bis-molybdopterin mono-guanine dinucleotide + GTP(4-) + hydron -> Bis-molybdopterin guanine dinucleotide + diphosphate(3-)  (cytosol)
   Genes: (EGCKKBID_02888 and EGCKKBID_02887) or EGCKKBID_02888

86. Tungsten bispterin cofactor synthase
   Adenylated molybdopterin + Tungsten binding cofactor -> Tungsten bispterin cofactor + adenosine 5'-monophosphate(2-) + copper(2+)  (cytosol)
   Genes: EGCKKBID_04350

87. Tungsten bispterin guanine dinucleotide synthase (single GDP)
   Tungsten bispterin cofactor + GTP(4-) + hydron -> Tungsten bispterin cofactor mono-guanine dinucleotide + diphosphate(3-)  (cytosol)
   Genes: (EGCKKBID_02888 and EGCKKBID_02887) or EGCKKBID_02888

88. Tungsten bispterin guanine dinucleotide synthase
   Tungsten bispterin cofactor mono-guanine dinucleotide + GTP(4-) + hydron -> Tungsten bispterin cofactor guanine dinucleotide + diphosphate(3-)  (cytosol)
   Genes: (EGCKKBID_02888 and EGCKKBID_02887) or EGCKKBID_02888

89. Tungsten pterin cofactor synthase
   Adenylated molybdopterin + 2 hydron + tungstate -> Tungsten binding cofactor + adenosine 5'-monophosphate(2-) + copper(2+) + water  (cytosol)
   Genes: EGCKKBID_04350

90. Molybdenum cofactor synthase
   Adenylated molybdopterin + 2 hydron + molybdate -> Molybdenum cofactor + adenosine 5'-monophosphate(2-) + copper(2+) + water  (cytosol)
   Genes: EGCKKBID_04350

91. Molybdopterin guanine dinucleotide synthase
   Molybdenum cofactor + GTP(4-) + hydron -> Molybdopterin guanine dinucleotide + diphosphate(3-)  (cytosol)
   Genes: (EGCKKBID_02888 and EGCKKBID_02887) or EGCKKBID_02888

92. Molybdopterin cytidine dinucleotide synthase
   Molybdenum cofactor + CTP(4-) + hydron -> Molybdopterin cytosine dinucleotide + diphosphate(3-)  (cytosol)
   Genes: EGCKKBID_01883

93. 1-hydroxy-2-methyl-2-(E)-butenyl 4-diphosphate reductase (ipdp), EC 1.17.1.2
   (2E)-4-hydroxy-3-methylbut-2-enyl diphosphate(3-) + hydron + NADH(2-) -> water + isopentenyl diphosphate(3-) + NAD(1-)  (cytosol)
   Genes: EGCKKBID_03566

94. isopentenyl-diphosphate D-isomerase, EC 5.3.3.2
   isopentenyl diphosphate(3-) <-> prenyl diphosphate(3-)  (cytosol)
   Genes: EGCKKBID_01895
   Rhea 23284

95. NAD kinase, EC 2.7.1.23
   ATP(4-) + NAD(1-) -> ADP(3-) + hydron + NADP(3-)  (cytosol)
   Genes: EGCKKBID_01639
   Rhea 18629

96. FMN reductase
   FMN + hydron + NADPH(4-) -> FMNH2(2-) + NADP(3-)  (cytosol)
   Genes: EGCKKBID_02876 or EGCKKBID_04544 or (EGCKKBID_01750 and EGCKKBID_01749)

97. dihydrofolate reductase, EC 1.5.1.3
   dihydrofolate(2-) + hydron + NADPH(4-) <-> NADP(3-) + (6S)-5,6,7,8-tetrahydrofolate(2-)  (cytosol)
   Genes: EGCKKBID_00515 or EGCKKBID_03587
   Rhea 15009

98. diaminohydroxyphosphoribosylaminopryrimidine deaminase (25drapp), EC 3.5.4.26
   2,5-diamino-6-(1-D-ribosylamino)pyrimidin-4(3H)-one 5'-phosphate(2-) + water + hydron -> 5-amino-6-(5-phospho-D-ribosylamino)uracil(2-) + ammonium  (cytosol)
   Genes: EGCKKBID_03957

99. aspartate 1-decarboxylase, EC 4.1.1.11, 4.1.1.15
   L-aspartate(1-) + hydron -> beta-alanine + carbon dioxide  (cytosol)
   Genes: EGCKKBID_03676
   Rhea 19497

100. pantothenate synthase, EC 6.3.2.1
   beta-alanine + ATP(4-) + (R)-pantoate -> adenosine 5'-monophosphate(2-) + hydron + (R)-pantothenate + diphosphate(3-)  (cytosol)
   Genes: EGCKKBID_03679
   Rhea 10912

101. Biotin sulfoxide reductase, EC 1.-.-.-
   biotinate sulfoxide(1-) + hydron + NADPH(4-) -> biotinate + water + NADP(3-)  (cytosol)
   Genes: EGCKKBID_02563
   Rhea 30535

102. Biotin sulfoxide reductase
   biotinate sulfoxide(1-) + hydron + NADH(2-) -> biotinate + water + NAD(1-)  (cytosol)
   Genes: EGCKKBID_02563
   Rhea 30531

103. NAD nucleosidase, EC 3.2.2.5, 3.2.2.6, 3.5.1.-
   water + NAD(1-) -> ADP-D-ribose(2-) + hydron + nicotinamide  (cytosol)
   Rhea 16301

104. Erythrose 4-phosphate dehydrogenase, EC 1.2.1.72
   D-erythrose 4-phosphate(2-) + water + NAD(1-) <-> 4-O-phosphonato-D-erythronate(3-) + 2 hydron + NADH(2-)  (cytosol)
   Genes: EGCKKBID_01930 or EGCKKBID_00688
   Rhea 12056

105. Erythronate 4-phosphate (4per) dehydrogenase, EC 1.1.1.290
   4-O-phosphonato-D-erythronate(3-) + NAD(1-) <-> hydron + NADH(2-) + (R)-3-hydroxy-2-oxo-4-(phosphonatoooxy)butanoate  (cytosol)
   Genes: EGCKKBID_01315
   Rhea 18829

106. 2-dehydropantoate 2-reductase, EC 1.1.1.169
   2-dehydropantoate + hydron + NADPH(4-) -> NADP(3-) + (R)-pantoate  (cytosol)
   Genes: EGCKKBID_03968 or EGCKKBID_02788
   Rhea 16233

107. flavin reductase (NAD), EC 1.5.1.36, 1.5.1.41
   hydron + NADH(2-) + riboflavin -> NAD(1-) + 1,5-dihydroriboflavin  (cytosol)
   Genes: EGCKKBID_02876
   Rhea 31455

108. Pyridoxine 5'-phosphate synthase
   1-deoxy-D-xylulose 5-phosphate(2-) + NAD(1-) + 4-(phosphonatooxy)-L-threonine(2-) -> carbon dioxide + 2 water + hydron + NADH(2-) + pyridoxine 5'-phosphate(2-) + hydrogenphosphate  (cytosol)
   Genes: EGCKKBID_01591 and EGCKKBID_03593

Subsystem: Cofactor and Prosthetic Group Biosynthesis